A KEGG organism pathway
Organism: Chlamydia trachomatis RC-L2(s)/3 (Prokaryotes > Bacteria > Chlamydiota > Chlamydia)
Derived from the reference map by orthology, which does not show that the pathway is active here.

Reaction sequence 1
(1) ADP => dADP. dADP + Thioredoxin disulfide + H2O <=> Thioredoxin + ADP (R02017, EC 1.17.4.1). Catalysed by ribonucleoside-diphosphate reductase alpha chain: CTRC3_04445; ribonucleoside-diphosphate reductase beta chain: CTRC3_04450.
(2) dADP <=> dATP. ATP + dADP <=> ADP + dATP (R01137, EC 2.7.4.6). Catalysed by nucleoside-diphosphate kinase: ndk (CTRC3_02675).
(3) New starting compound: GDP => dGDP. dGDP + Thioredoxin disulfide + H2O <=> GDP + Thioredoxin (R02019, EC 1.17.4.1). Catalysed by ribonucleoside-diphosphate reductase alpha chain: CTRC3_04445; ribonucleoside-diphosphate reductase beta chain: CTRC3_04450.
(4) dGDP <=> dGTP. ATP + dGDP <=> ADP + dGTP (R01857, EC 2.7.4.6). Catalysed by nucleoside-diphosphate kinase: ndk.
(5) New starting compound: CDP => dCDP. dCDP + Thioredoxin disulfide + H2O <=> Thioredoxin + CDP (R02024, EC 1.17.4.1). Catalysed by ribonucleoside-diphosphate reductase alpha chain: CTRC3_04445; ribonucleoside-diphosphate reductase beta chain: CTRC3_04450.
(6) dCDP <=> dCTP. ATP + dCDP <=> ADP + dCTP (R02326, EC 2.7.4.6). Catalysed by nucleoside-diphosphate kinase: ndk.
(7) New starting compound: UDP <=> dUDP. dUDP + Thioredoxin disulfide + H2O <=> Thioredoxin + UDP (R02018, EC 1.17.4.1). Catalysed by ribonucleoside-diphosphate reductase alpha chain: CTRC3_04445; ribonucleoside-diphosphate reductase beta chain: CTRC3_04450.
(8) dUDP <=> dUTP. ATP + dUDP <=> ADP + dUTP (R02331, EC 2.7.4.6). Catalysed by nucleoside-diphosphate kinase: ndk.

Reaction sequence 2
(1) UMP <=> UDP. ATP + UMP <=> ADP + UDP (R00158, EC 2.7.4.22). Catalysed by uridylate kinase: pyrH (CTRC3_03620).
(2) UDP <=> UTP. ATP + UDP <=> ADP + UTP (R00156, EC 2.7.4.6). Catalysed by nucleoside-diphosphate kinase: ndk.
(3) UTP => CTP. ATP + UTP + Ammonia <=> ADP + Orthophosphate + CTP (R00571, EC 6.3.4.2). Catalysed by CTP synthase: pyrG (CTRC3_00965). Alternatively: ATP + UTP + L-Glutamine + H2O <=> ADP + Orthophosphate + CTP + L-Glutamate (R00573, EC 6.3.4.2). Catalysed by CTP synthase: pyrG.
(4) CTP <=> CDP. ATP + CDP <=> ADP + CTP (R00570, EC 2.7.4.6). Catalysed by nucleoside-diphosphate kinase: ndk.

Reaction sequence 3 (genes listed for only part of it)
(1) UDP <=> dUDP. Reaction R02018 (CTRC3_04445, CTRC3_04450), as in step 7 of reaction sequence 1.
(2) dUDP <=> dUTP. Reaction R02331 (ndk), as in step 8 of reaction sequence 1.
(3) dUTP => dUMP. dUTP + H2O <=> dUMP + Diphosphate (R02100, EC 3.6.1.23). Catalysed by dUTP diphosphatase: dut (CTRC3_01520).
(4) dUMP => dTMP. Reaction R02101 or R06613. No gene is listed for this step.
(5) dTMP => dTDP. ATP + dTMP <=> ADP + dTDP (R02094, EC 2.7.4.9). Catalysed by dTMP kinase: tmk (CTRC3_00990).
(6) dTDP <=> dTTP. ATP + dTDP <=> ADP + dTTP (R02093, EC 2.7.4.6). Catalysed by nucleoside-diphosphate kinase: ndk.

Reaction sequence 4 (genes listed for only part of it)
(1) AMP => IMP. Reaction R00181. No gene is listed for this step.
(2) IMP => Inosine. IMP + H2O <=> Inosine + Orthophosphate (R01126, EC 3.1.3.5). Catalysed by 5'/3'-nucleotidase: surE (CTRC3_01140).
(3) From the substrate of step 1: AMP => Adenosine. AMP + H2O <=> Adenosine + Orthophosphate (R00183, EC 3.1.3.5). Catalysed by 5'/3'-nucleotidase: surE.
(4) Adenosine => Inosine. Adenosine + H2O <=> Inosine + Ammonia (R01560, EC 3.5.4.4). Catalysed by purine-nucleoside/S-methyl-5'-thioadenosine phosphorylase / adenosine deaminase: CTRC3_00300.
(5) Inosine <=> Hypoxanthine. Inosine + Orthophosphate <=> Hypoxanthine + alpha-D-Ribose 1-phosphate (R01863, EC 2.4.2.1). Catalysed by purine-nucleoside/S-methyl-5'-thioadenosine phosphorylase / adenosine deaminase: CTRC3_00300.
(6) Hypoxanthine => Xanthine. Reaction R01768 or R01769. No gene is listed for this step.
(7) Xanthine => Urate. Reaction R02103 or R02107. No gene is listed for this step.

Reaction sequence 5 (genes listed for only part of it)
(1) IMP => N6-(1,2-Dicarboxyethyl)-AMP. Reaction R01135. No gene is listed for this step.
(2) N6-(1,2-Dicarboxyethyl)-AMP => AMP. Reaction R01083. No gene is listed for this step.
(3) AMP <=> ADP. ATP + AMP <=> 2 ADP (R00127, EC 2.7.4.3). Catalysed by adenylate kinase: adk (CTRC3_00680).
(4) ADP <=> ATP. ATP + NDP <=> ADP + Nucleoside triphosphate (R00331, EC 2.7.4.6). Catalysed by nucleoside-diphosphate kinase: ndk.

Reaction sequence 6 (genes listed for only part of it)
(1) IMP => Xanthosine 5'-phosphate. Reaction R01130. No gene is listed for this step.
(2) Xanthosine 5'-phosphate => GMP. Reaction R01230 or R01231. No gene is listed for this step.
(3) GMP <=> GDP. ATP + GMP <=> ADP + GDP (R00332, EC 2.7.4.8). Catalysed by guanylate kinase: gmk (CTRC3_00160).
(4) GDP <=> GTP. ATP + GDP <=> ADP + GTP (R00330, EC 2.7.4.6). Catalysed by nucleoside-diphosphate kinase: ndk.

Reaction sequence 7 (genes listed for only part of it)
(1) GMP => Guanosine. GMP + H2O <=> Guanosine + Orthophosphate (R01227, EC 3.1.3.5). Catalysed by 5'/3'-nucleotidase: surE.
(2) Guanosine <=> Guanine. Guanosine + Orthophosphate <=> Guanine + alpha-D-Ribose 1-phosphate (R02147, EC 2.4.2.1). Catalysed by purine-nucleoside/S-methyl-5'-thioadenosine phosphorylase / adenosine deaminase: CTRC3_00300.
(3) Guanine => Xanthine. Reaction R01676. No gene is listed for this step.
(4) Xanthine => Urate. Reaction R02103 or R02107. No gene is listed for this step.

Further reactions
  AMP => Adenine. AMP + H2O <=> Adenine + D-Ribose 5-phosphate (R00182, EC 3.2.2.4). Catalysed by AMP nucleosidase: CTRC3_04020.
  dGMP => Deoxyguanosine. dGMP + H2O <=> Deoxyguanosine + Orthophosphate (R01968, EC 3.1.3.5). Catalysed by 5'/3'-nucleotidase: surE.
  dGMP <=> dGDP. ATP + dGMP <=> ADP + dGDP (R02090, EC 2.7.4.8). Catalysed by guanylate kinase: gmk.
  UMP => Uridine. UMP + H2O <=> Uridine + Orthophosphate (R00963, EC 3.1.3.5). Catalysed by 5'/3'-nucleotidase: surE.
  CMP => Cytidine. CMP + H2O <=> Cytidine + Orthophosphate (R00511, EC 3.1.3.5). Catalysed by 5'/3'-nucleotidase: surE.
  CMP <=> CDP. ATP + CMP <=> ADP + CDP (R00512, EC 2.7.4.25). Catalysed by CMP/dCMP kinase: cmk (CTRC3_02405).
  dUMP => dUDP. ATP + dUMP <=> ADP + dUDP (R02098, EC 2.7.4.9). Catalysed by dTMP kinase: tmk.
  dUMP => Deoxyuridine. dUMP + H2O <=> Deoxyuridine + Orthophosphate (R02102, EC 3.1.3.5). Catalysed by 5'/3'-nucleotidase: surE.
  dCMP => Deoxycytidine. dCMP + H2O <=> Deoxycytidine + Orthophosphate (R01664, EC 3.1.3.5). Catalysed by 5'/3'-nucleotidase: surE.
  dCMP <=> dCDP. ATP + dCMP <=> ADP + dCDP (R01665, EC 2.7.4.25). Catalysed by CMP/dCMP kinase: cmk.
  dCTP => dUTP. dCTP + H2O <=> dUTP + Ammonia (R02325, EC 3.5.4.13). Catalysed by dCTP deaminase: dcd (CTRC3_00200).
  dTMP => Thymidine. dTMP + H2O <=> Thymidine + Orthophosphate (R01569, EC 3.1.3.5). Catalysed by 5'/3'-nucleotidase: surE.
  dTTP => dTMP. dTTP + H2O <=> dTMP + Diphosphate (R11323, EC 3.6.1.-). Catalysed by nucleoside triphosphate pyrophosphatase: CTRC3_01840.
  Adenosine <=> Adenine. Adenosine + Orthophosphate <=> Adenine + alpha-D-Ribose 1-phosphate (R01561, EC 2.4.2.1). Catalysed by purine-nucleoside/S-methyl-5'-thioadenosine phosphorylase / adenosine deaminase: CTRC3_00300.
  Xanthosine 5'-phosphate => Xanthosine. Xanthosine 5'-phosphate + H2O <=> Xanthosine + Orthophosphate (R02719, EC 3.1.3.5). Catalysed by 5'/3'-nucleotidase: surE.
  UTP => UMP. UTP + H2O <=> UMP + Diphosphate (R00662, EC 3.6.1.-). Catalysed by nucleoside triphosphate pyrophosphatase: CTRC3_01840.
  CTP => CMP. CTP + H2O <=> CMP + Diphosphate (R00515, EC 3.6.1.-). Catalysed by nucleoside triphosphate pyrophosphatase: CTRC3_01840.
  XTP => Xanthosine 5'-phosphate. XTP + H2O <=> Xanthosine 5'-phosphate + Diphosphate (R02720, EC 3.6.1.66). Catalysed by XTP/dITP diphosphohydrolase: CTRC3_03220.
  dIDP <=> dITP. ATP + dIDP <=> ADP + dITP (R03530, EC 2.7.4.6). Catalysed by nucleoside-diphosphate kinase: ndk.
  dITP => 2'-Deoxyinosine 5'-phosphate. dITP + H2O <=> 2'-Deoxyinosine 5'-phosphate + Diphosphate (R03531, EC 3.6.1.66). Catalysed by XTP/dITP diphosphohydrolase: CTRC3_03220.
  2'-Deoxyinosine 5'-phosphate => Deoxyinosine. 2'-Deoxyinosine 5'-phosphate + H2O <=> Deoxyinosine + Orthophosphate (R12958, EC 3.1.3.5). Catalysed by 5'/3'-nucleotidase: surE.
  IDP <=> ITP. ATP + IDP <=> ADP + ITP (R00722, EC 2.7.4.6). Catalysed by nucleoside-diphosphate kinase: ndk.
  dAMP <=> dADP. ATP + dAMP <=> ADP + dADP (R01547, EC 2.7.4.3). Catalysed by adenylate kinase: adk.
  dAMP => Deoxyadenosine. dAMP + H2O <=> Deoxyadenosine + Orthophosphate (R02088, EC 3.1.3.5). Catalysed by 5'/3'-nucleotidase: surE.

The pathway described above: Nucleotide metabolism - Chlamydia trachomatis RC-L2(s)/3
KEGG pathway ctrw01232
Class: Pathway map

Modules complete in this genome
  Pyrimidine ribonucleotide biosynthesis, UMP => UDP/UTP,CDP/CTP (M00052)
  Deoxyribonucleotide biosynthesis, ADP/GDP/CDP/UDP => dATP/dGTP/dCTP/dUTP (M00053)
